AGORA2 Enterococcus faecium HF50106: Squalene and cholesterol synthesis
Organism: Enterococcus faecium HF50106
5 reactions and 5 genes.

reaction | equation | compartment | EC | gene rule | PMID
HMGCOAS: Hydroxymethylglutaryl CoA synthase | CoA + H+ + Hydroxymethylglutaryl-CoA <=> Acetoacetyl-CoA + Acetyl-CoA + H2O | cytosol | 2.3.3.10 | SS1_RS08520 | -
MEVK1c: Mevalonate Kinase (ATP) Cytosol | ATP + (R)-mevalonate => (R)-5-phosphonatomevalonate(3-) + ADP + H+ | cytosol | - | SS1_RS04330 | -
PMEVKc: Phosphomevalonate Kinase, Cytosol | (R)-5-phosphonatomevalonate(3-) + ATP => (R)-5-Diphosphomevalonate + ADP | cytosol | - | SS1_RS04320 | -
DPMVDc: Diphosphomevalonate Decarboxylase, Cytosol | (R)-5-Diphosphomevalonate + ATP => ADP + CO2 + Isopentenyl diphosphate + phosphate | cytosol | - | SS1_RS04325 | -
IPDDI: Isopentenyl-Diphosphate D-Isomerase | Isopentenyl diphosphate <=> Dimethylallyl diphosphate | cytosol | 5.3.3.2 | SS1_RS04315 | -

Genes: SS1_RS04325, SS1_RS08520, SS1_RS04315, SS1_RS04330, SS1_RS04320